One subsystem of iY75_1357 (pascalaldo/bigg_models_data), a genome-scale metabolic model of an organism or community that the file does not name: 246 reactions and 24 genes (part 2 of 2).

- ATP + 2-Acyl-sn-glycero-3-phosphoethanolamine (n-C18:1) + octadecenoate (n-C18:1) -> AMP + phosphatidylethanolamine (dioctadec-11-enoyl, n-C18:1) + Diphosphate in the cytosol. 2-acyl-glycerophospho-ethanolamine acyltransferase (n-C18:1), encoded by Y75_p2770.
- ATP + octadecenoate (n-C18:1) + 2-Acyl-sn-glycero-3-phosphoglycerol (n-C18:1) -> AMP + Diphosphate + Phosphatidylglycerol (dioctadec-11-enoyl, n-C18:1) in the cytosol. 2-acyl-glycerophospho-glycerol acyltransferase (n-C18:1), encoded by Y75_p2770.
- Acetol + NADH + H+ -> (R)-Propane-1,2-diol + NAD+ in the cytosol. aldose reductase (acetol), encoded by Y75_p3242.
- sn-Glycero-3-phosphocholine + H2O -> Choline + Glycerol 3-phosphate + H+ in the cytosol. Glycerophosphodiester phosphodiesterase (Glycerophosphocholine) (EC 3.1.4.2, 3.1.4.46), encoded by Y75_p3729.
- sn-Glycero-3-phosphocholine + H2O -> Choline + Glycerol 3-phosphate + H+ in the periplasm. Glycerophosphodiester phosphodiesterase (Glycerophosphocholine) (EC 3.1.4.2, 3.1.4.46), encoded by Y75_p2201.
- H2O + Glycerophosphoserine -> Glycerol 3-phosphate + L-Serine + H+ in the cytosol. Glycerophosphodiester phosphodiesterase (Glycerophosphoserine) (EC 3.1.4.46), encoded by Y75_p3729.
- Glycerophosphoserine + H2O -> L-Serine + Glycerol 3-phosphate + H+ in the periplasm. Glycerophosphodiester phosphodiesterase (Glycerophosphoserine) (EC 3.1.4.46), encoded by Y75_p2201.
- sn-Glycero-3-phospho-1-inositol + H2O -> myo-Inositol + Glycerol 3-phosphate + H+ in the cytosol. Glycerophosphodiester phosphodiesterase (Glycerophosphoinositol) (EC 3.1.4.44), encoded by Y75_p3729.
- sn-Glycero-3-phospho-1-inositol + H2O -> Glycerol 3-phosphate + myo-Inositol + H+ in the periplasm. Glycerophosphodiester phosphodiesterase (Glycerophosphoinositol) (EC 3.1.4.44), encoded by Y75_p2201.
- 2-dodecanoyl-sn-glycerol 3-phosphate + H2O -> Dodecanoate (n-C12:0) + Glycerol 3-phosphate + 2 H+ in the cytosol. Lysophospholipase L2 (2-acylglycerophosphotidate, n-C12:0) (EC 3.1.1.5), encoded by Y75_p3353.
- 2-tetradecanoyl-sn-glycerol 3-phosphate + H2O -> tetradecanoate (n-C14:0) + Glycerol 3-phosphate + 2 H+ in the cytosol. Lysophospholipase L2 (2-acylglycerophosphotidate, n-C14:0) (EC 3.1.1.5), encoded by Y75_p3353.
- 2-tetradec-7-enoyl-sn-glycerol 3-phosphate + H2O -> tetradecenoate (n-C14:1) + Glycerol 3-phosphate + 2 H+ in the cytosol. Lysophospholipase L2 (2-acylglycerophosphotidate, n-C14:1) (EC 3.1.1.5), encoded by Y75_p3353.
- 2-hexadecanoyl-sn-glycerol 3-phosphate + H2O -> Hexadecanoate (n-C16:0) + Glycerol 3-phosphate + 2 H+ in the cytosol. Lysophospholipase L2 (2-acylglycerophosphotidate, n-C16:0) (EC 3.1.1.5), encoded by Y75_p3353.
- 2-hexadec-9-enoyl-sn-glycerol 3-phosphate + H2O -> Hexadecenoate (n-C16:1) + Glycerol 3-phosphate + 2 H+ in the cytosol. Lysophospholipase L2 (2-acylglycerophosphotidate, n-C16:1), encoded by Y75_p3353.
- 2-octadecanoyl-sn-glycerol 3-phosphate + H2O -> octadecanoate (n-C18:0) + Glycerol 3-phosphate + 2 H+ in the cytosol. Lysophospholipase L2 (2-acylglycerophosphotidate, n-C18:0) (EC 3.1.1.5), encoded by Y75_p3353.
- H2O + 2-octadec-11-enoyl-sn-glycerol 3-phosphate -> octadecenoate (n-C18:1) + Glycerol 3-phosphate + 2 H+ in the cytosol. Lysophospholipase L2 (2-acylglycerophosphotidate, n-C18:1), encoded by Y75_p3353.
- 2-Acyl-sn-glycero-3-phosphoethanolamine (n-C12:0) + H2O -> sn-Glycero-3-phosphoethanolamine + Dodecanoate (n-C12:0) + H+ in the cytosol. Lysophospholipase L2 (2-acylglycerophosphoethanolamine, n-C12:0), encoded by Y75_p3353.
- 2-Acyl-sn-glycero-3-phosphoethanolamine (n-C14:0) + H2O -> sn-Glycero-3-phosphoethanolamine + tetradecanoate (n-C14:0) + H+ in the cytosol. Lysophospholipase L2 (2-acylglycerophosphoethanolamine, n-C14:0), encoded by Y75_p3353.
- 2-Acyl-sn-glycero-3-phosphoethanolamine (n-C14:1) + H2O -> sn-Glycero-3-phosphoethanolamine + tetradecenoate (n-C14:1) + H+ in the cytosol. Lysophospholipase L2 (2-acylglycerophosphoethanolamine, n-C14:1), encoded by Y75_p3353.
- 2-Acyl-sn-glycero-3-phosphoethanolamine (n-C16:0) + H2O -> sn-Glycero-3-phosphoethanolamine + Hexadecanoate (n-C16:0) + H+ in the cytosol. Lysophospholipase L2 (2-acylglycerophosphoethanolamine, n-C16:0) (EC 3.1.1.5), encoded by Y75_p3353.
- 2-Acyl-sn-glycero-3-phosphoethanolamine (n-C16:1) + H2O -> sn-Glycero-3-phosphoethanolamine + Hexadecenoate (n-C16:1) + H+ in the cytosol. Lysophospholipase L2 (2-acylglycerophosphoethanolamine, n-C16:1), encoded by Y75_p3353.
- 2-Acyl-sn-glycero-3-phosphoethanolamine (n-C18:0) + H2O -> sn-Glycero-3-phosphoethanolamine + octadecanoate (n-C18:0) + H+ in the cytosol. Lysophospholipase L2 (2-acylglycerophosphoethanolamine, n-C18:0) (EC 3.1.1.5), encoded by Y75_p3353.
- 2-Acyl-sn-glycero-3-phosphoethanolamine (n-C18:1) + H2O -> sn-Glycero-3-phosphoethanolamine + octadecenoate (n-C18:1) + H+ in the cytosol. Lysophospholipase L2 (2-acylglycerophosphoethanolamine, n-C18:1), encoded by Y75_p3353.
- 2-Acyl-sn-glycero-3-phosphoglycerol (n-C12:0) + H2O -> Glycerophosphoglycerol + Dodecanoate (n-C12:0) + H+ in the cytosol. Lysophospholipase L2 (2-acylglycerophosphoglycerol, n-C12:0), encoded by Y75_p3353.
- 2-Acyl-sn-glycero-3-phosphoglycerol (n-C14:0) + H2O -> Glycerophosphoglycerol + tetradecanoate (n-C14:0) + H+ in the cytosol. Lysophospholipase L2 (2-acylglycerophosphoglycerol, n-C14:0), encoded by Y75_p3353.
- H2O + 2-Acyl-sn-glycero-3-phosphoglycerol (n-C14:1) -> Glycerophosphoglycerol + tetradecenoate (n-C14:1) + H+ in the cytosol. Lysophospholipase L2 (2-acylglycerophosphoglycerol, n-C14:1), encoded by Y75_p3353.
- 2-Acyl-sn-glycero-3-phosphoglycerol (n-C16:0) + H2O -> Glycerophosphoglycerol + Hexadecanoate (n-C16:0) + H+ in the cytosol. Lysophospholipase L2 (2-acylglycerophosphoglycerol, n-C16:0), encoded by Y75_p3353.
- 2-Acyl-sn-glycero-3-phosphoglycerol (n-C16:1) + H2O -> Glycerophosphoglycerol + Hexadecenoate (n-C16:1) + H+ in the cytosol. Lysophospholipase L2 (2-acylglycerophosphoglycerol, n-C16:1), encoded by Y75_p3353.
- 2-Acyl-sn-glycero-3-phosphoglycerol (n-C18:0) + H2O -> Glycerophosphoglycerol + octadecanoate (n-C18:0) + H+ in the cytosol. Lysophospholipase L2 (2-acylglycerophosphoglycerol, n-C18:0), encoded by Y75_p3353.
- 2-Acyl-sn-glycero-3-phosphoglycerol (n-C18:1) + H2O -> Glycerophosphoglycerol + octadecenoate (n-C18:1) + H+ in the cytosol. Lysophospholipase L2 (2-acylglycerophosphoglycerol, n-C18:1), encoded by Y75_p3353.
- H2O + Phosphatidylglycerophosphate (didodecanoyl, n-C12:0) -> Phosphatidylglycerol (didodecanoyl, n-C12:0) + Phosphate in the periplasm. phosphatidylglycerol phosphate phosphatase (periplasm, n-C14:0) (EC 3.1.3.27), encoded by Y75_p0406 or Y75_p1253.
- 2 Phosphatidylglycerol (didodecanoyl, n-C12:0) <-> Glycerol + cardiolipin (tetradodecanoyl, n-C12:0) in the periplasm. cardiolipin synthase (periplasmic, n-C12:0), encoded by Y75_p0762 or Y75_p1223.
- cardiolipin (tetradodecanoyl, n-C12:0) + H2O -> 1,2-didodecanoyl-sn-glycerol 3-phosphate + H+ + Phosphatidylglycerol (didodecanoyl, n-C12:0) in the periplasm. cardiolipin hydrolase (periplasm, n-C12:0), no gene assigned.
- 1,2-didodecanoyl-sn-glycerol 3-phosphate + H2O -> 1,2-Diacyl-sn-glycerol (didodecanoyl, n-C12:0) + Phosphate in the periplasm. Phosphatidate phosphatase (periplasmic, n-C12:0), encoded by Y75_p1253.
- 1,2-didodecanoyl-sn-glycerol 3-phosphate + H2O -> 2-dodecanoyl-sn-glycerol 3-phosphate + Dodecanoate (n-C12:0) in the periplasm. Phospholipase A1 (phosphatidate, n-C12:0) (periplasm) (EC 3.1.1.32), encoded by Y75_p3357.
- 1,2-didodecanoyl-sn-glycerol 3-phosphate + H2O -> 1-dodecanoyl-sn-glycerol 3-phosphate + Dodecanoate (n-C12:0) + H+ in the periplasm. Phospholipase A2 (phosphatidate, n-C12:0) (periplasm) (EC 3.1.1.4), encoded by Y75_p3357.
- 1-dodecanoyl-sn-glycerol 3-phosphate + H2O -> Glycerol 3-phosphate + Dodecanoate (n-C12:0) + H+ in the periplasm. Lysophospholipase L1 (2-acylglycerophosphotidate, n-C12:0) (periplasm) (EC 3.1.1.5), encoded by Y75_p0481.
- H2O + Phosphatidylglycerol (didodecanoyl, n-C12:0) -> 2-Acyl-sn-glycero-3-phosphoglycerol (n-C12:0) + Dodecanoate (n-C12:0) + H+ in the periplasm. Phospholipase A1 (phosphatidylglycerol, n-C12:0) (periplasm), encoded by Y75_p3357.
- H2O + Phosphatidylglycerol (didodecanoyl, n-C12:0) -> H+ + Dodecanoate (n-C12:0) + 1-Acyl-sn-glycero-3-phosphoglycerol (n-C12:0) in the periplasm. Phospholipase A2 (phosphatidylglycerol, n-C12:0) (periplasm), encoded by Y75_p3357.
- H2O + 1-Acyl-sn-glycero-3-phosphoglycerol (n-C12:0) -> H+ + Glycerophosphoglycerol + Dodecanoate (n-C12:0) in the periplasm. Lysophospholipase L1 (2-acylglycerophosphoglycerol, n-C12:0) (periplasm), encoded by Y75_p0481.
- Glycerophosphoglycerol + H2O -> Glycerol 3-phosphate + Glycerol + H+ in the periplasm. Glycerophosphodiester phosphodiesterase (Glycerophosphoglycerol) (EC 3.1.4.46), encoded by Y75_p2201.
- 2 Phosphatidylglycerol (ditetradecanoyl, n-C14:0) <-> cardiolipin (tetratetradecanoyl, n-C14:0) + Glycerol in the periplasm. cardiolipin synthase (periplasmic, n-C14:0), encoded by Y75_p1223 or Y75_p0762.
- cardiolipin (tetratetradecanoyl, n-C14:0) + H2O -> Phosphatidylglycerol (ditetradecanoyl, n-C14:0) + 1,2-ditetradecanoyl-sn-glycerol 3-phosphate + H+ in the periplasm. cardiolipin hydrolase (periplasm, n-C14:0), no gene assigned.
- H2O + 1,2-ditetradecanoyl-sn-glycerol 3-phosphate -> 1,2-Diacyl-sn-glycerol (ditetradecanoyl, n-C14:0) + Phosphate in the periplasm. Phosphatidate phosphatase (periplasmic, n-C14:0), encoded by Y75_p1253.
- H2O + 1,2-ditetradecanoyl-sn-glycerol 3-phosphate -> tetradecanoate (n-C14:0) + 2-tetradecanoyl-sn-glycerol 3-phosphate in the periplasm. Phospholipase A1 (phosphatidate, n-C14:0) (periplasm) (EC 3.1.1.32), encoded by Y75_p3357.
- H2O + 1,2-ditetradecanoyl-sn-glycerol 3-phosphate -> tetradecanoate (n-C14:0) + 1-tetradecanoyl-sn-glycerol 3-phosphate + H+ in the periplasm. Phospholipase A2 (phosphatidate, n-C14:0) (periplasm) (EC 3.1.1.4), encoded by Y75_p3357.
- 1-tetradecanoyl-sn-glycerol 3-phosphate + H2O -> tetradecanoate (n-C14:0) + Glycerol 3-phosphate + H+ in the periplasm. Lysophospholipase L1 (2-acylglycerophosphotidate, n-C14:0) (periplasm) (EC 3.1.1.5), encoded by Y75_p0481.
- Phosphatidylglycerol (ditetradecanoyl, n-C14:0) + H2O -> 2-Acyl-sn-glycero-3-phosphoglycerol (n-C14:0) + tetradecanoate (n-C14:0) + H+ in the periplasm. Phospholipase A1 (phosphatidylglycerol, n-C14:0) (periplasm), encoded by Y75_p3357.
- H2O + Phosphatidylglycerol (ditetradecanoyl, n-C14:0) -> tetradecanoate (n-C14:0) + 1-Acyl-sn-glycero-3-phosphoglycerol (n-C14:0) + H+ in the periplasm. Phospholipase A2 (phosphatidylglycerol, n-C14:0) (periplasm), encoded by Y75_p3357.
- 1-Acyl-sn-glycero-3-phosphoglycerol (n-C14:0) + H2O -> tetradecanoate (n-C14:0) + Glycerophosphoglycerol + H+ in the periplasm. Lysophospholipase L1 (2-acylglycerophosphoglycerol, n-C14:0) (periplasm), encoded by Y75_p0481.
- 2 Phosphatidylglycerol (ditetradec-7-enoyl, n-C14:1) <-> cardiolipin (tetratetradec-7-enoyl, n-C14:1) + Glycerol in the periplasm. cardiolipin synthase (periplasmic, n-C14:1), encoded by Y75_p0762 or Y75_p1223.
- cardiolipin (tetratetradec-7-enoyl, n-C14:1) + H2O -> Phosphatidylglycerol (ditetradec-7-enoyl, n-C14:1) + 1,2-ditetradec-7-enoyl-sn-glycerol 3-phosphate + H+ in the periplasm. cardiolipin hydrolase (periplasm, n-C14:1), no gene assigned.
- H2O + 1,2-ditetradec-7-enoyl-sn-glycerol 3-phosphate -> 1,2-Diacyl-sn-glycerol (ditetradec-7-enoyl, n-C14:1) + Phosphate in the periplasm. Phosphatidate phosphatase (periplasmic, n-C14:1), encoded by Y75_p1253.
- 1,2-ditetradec-7-enoyl-sn-glycerol 3-phosphate + H2O -> 2-tetradec-7-enoyl-sn-glycerol 3-phosphate + tetradecenoate (n-C14:1) in the periplasm. Phospholipase A1 (phosphatidate, n-C14:1) (periplasm) (EC 3.1.1.32), encoded by Y75_p3357.
- 1,2-ditetradec-7-enoyl-sn-glycerol 3-phosphate + H2O -> 1-tetradec-7-enoyl-sn-glycerol 3-phosphate + H+ + tetradecenoate (n-C14:1) in the periplasm. Phospholipase A2 (phosphatidate, n-C14:1) (periplasm) (EC 3.1.1.4), encoded by Y75_p3357.
- 1-tetradec-7-enoyl-sn-glycerol 3-phosphate + H2O -> Glycerol 3-phosphate + H+ + tetradecenoate (n-C14:1) in the periplasm. Lysophospholipase L1 (2-acylglycerophosphotidate, n-C14:1) (periplasm) (EC 3.1.1.5), encoded by Y75_p0481.
- Phosphatidylglycerol (ditetradec-7-enoyl, n-C14:1) + H2O -> 2-Acyl-sn-glycero-3-phosphoglycerol (n-C14:1) + H+ + tetradecenoate (n-C14:1) in the periplasm. Phospholipase A1 (phosphatidylglycerol, n-C14:1) (periplasm), encoded by Y75_p3357.
- Phosphatidylglycerol (ditetradec-7-enoyl, n-C14:1) + H2O -> 1-Acyl-sn-glycero-3-phosphoglycerol (n-C14:1) + H+ + tetradecenoate (n-C14:1) in the periplasm. Phospholipase A2 (phosphatidylglycerol, n-C14:1) (periplasm), encoded by Y75_p3357.
- 1-Acyl-sn-glycero-3-phosphoglycerol (n-C14:1) + H2O -> Glycerophosphoglycerol + H+ + tetradecenoate (n-C14:1) in the periplasm. Lysophospholipase L1 (2-acylglycerophosphoglycerol, n-C14:1) (periplasm), encoded by Y75_p0481.
- 2 Phosphatidylglycerol (dihexadecanoyl, n-C16:0) <-> cardiolipin (tetrahexadecanoyl, n-C16:0) + Glycerol in the periplasm. cardiolipin synthase (periplasmic, n-C16:0), encoded by Y75_p0762 or Y75_p1223.
- H2O + cardiolipin (tetrahexadecanoyl, n-C16:0) -> 1,2-dihexadecanoyl-sn-glycerol 3-phosphate + Phosphatidylglycerol (dihexadecanoyl, n-C16:0) + H+ in the periplasm. cardiolipin hydrolase (periplasm, n-C16:0), no gene assigned.
- 1,2-dihexadecanoyl-sn-glycerol 3-phosphate + H2O -> 1,2-Diacyl-sn-glycerol (dihexadecanoyl, n-C16:0) + Phosphate in the periplasm. Phosphatidate phosphatase (periplasmic, n-C16:0) (EC 3.1.3.4), encoded by Y75_p1253.
- 1,2-dihexadecanoyl-sn-glycerol 3-phosphate + H2O -> Hexadecanoate (n-C16:0) + 2-hexadecanoyl-sn-glycerol 3-phosphate in the periplasm. Phospholipase A1 (phosphatidate, n-C16:0) (periplasm) (EC 3.1.1.32), encoded by Y75_p3357.
- 1,2-dihexadecanoyl-sn-glycerol 3-phosphate + H2O -> Hexadecanoate (n-C16:0) + 1-hexadecanoyl-sn-glycerol 3-phosphate + H+ in the periplasm. Phospholipase A2 (phosphatidate, n-C16:0) (periplasm) (EC 3.1.1.4), encoded by Y75_p3357.
- H2O + 1-hexadecanoyl-sn-glycerol 3-phosphate -> Hexadecanoate (n-C16:0) + Glycerol 3-phosphate + H+ in the periplasm. Lysophospholipase L1 (2-acylglycerophosphotidate, n-C16:0) (periplasm) (EC 3.1.1.5), encoded by Y75_p0481.
- Phosphatidylglycerol (dihexadecanoyl, n-C16:0) + H2O -> Hexadecanoate (n-C16:0) + 2-Acyl-sn-glycero-3-phosphoglycerol (n-C16:0) + H+ in the periplasm. Phospholipase A1 (phosphatidylglycerol, n-C16:0) (periplasm), encoded by Y75_p3357.
- Phosphatidylglycerol (dihexadecanoyl, n-C16:0) + H2O -> Hexadecanoate (n-C16:0) + 1-Acyl-sn-glycero-3-phosphoglycerol (n-C16:0) + H+ in the periplasm. Phospholipase A2 (phosphatidylglycerol, n-C16:0) (periplasm), encoded by Y75_p3357.
- H2O + 1-Acyl-sn-glycero-3-phosphoglycerol (n-C16:0) -> Hexadecanoate (n-C16:0) + Glycerophosphoglycerol + H+ in the periplasm. Lysophospholipase L1 (2-acylglycerophosphoglycerol, n-C16:0) (periplasm), encoded by Y75_p0481.
- 2 Phosphatidylglycerol (dihexadec-9-enoyl, n-C16:1) <-> cardiolipin (tetrahexadec-9-enoyl, n-C16:1) + Glycerol in the periplasm. cardiolipin synthase (periplasmic, n-C16:1), encoded by Y75_p1223 or Y75_p0762.
- cardiolipin (tetrahexadec-9-enoyl, n-C16:1) + H2O -> Phosphatidylglycerol (dihexadec-9-enoyl, n-C16:1) + 1,2-dihexadec-9-enoyl-sn-glycerol 3-phosphate + H+ in the periplasm. cardiolipin hydrolase (periplasm, n-C16:1), no gene assigned.
- H2O + 1,2-dihexadec-9-enoyl-sn-glycerol 3-phosphate -> 1,2-Diacyl-sn-glycerol (dihexadec-9-enoyl, n-C16:1) + Phosphate in the periplasm. Phosphatidate phosphatase (periplasmic, n-C16:1), encoded by Y75_p1253.
- H2O + 1,2-dihexadec-9-enoyl-sn-glycerol 3-phosphate -> Hexadecenoate (n-C16:1) + 2-hexadec-9-enoyl-sn-glycerol 3-phosphate in the periplasm. Phospholipase A1 (phosphatidate, n-C16:1) (periplasm), encoded by Y75_p3357.
- H2O + 1,2-dihexadec-9-enoyl-sn-glycerol 3-phosphate -> Hexadecenoate (n-C16:1) + 1-hexadec-9-enoyl-sn-glycerol 3-phosphate + H+ in the periplasm. Phospholipase A2 (phosphatidate, n-C16:1) (periplasm), encoded by Y75_p3357.
- 1-hexadec-9-enoyl-sn-glycerol 3-phosphate + H2O -> Hexadecenoate (n-C16:1) + Glycerol 3-phosphate + H+ in the periplasm. Lysophospholipase L1 (2-acylglycerophosphotidate, n-C16:1) (periplasm), encoded by Y75_p0481.
- Phosphatidylglycerol (dihexadec-9-enoyl, n-C16:1) + H2O -> Hexadecenoate (n-C16:1) + 2-Acyl-sn-glycero-3-phosphoglycerol (n-C16:1) + H+ in the periplasm. Phospholipase A1 (phosphatidylglycerol, n-C16:1) (periplasm), encoded by Y75_p3357.
- Phosphatidylglycerol (dihexadec-9-enoyl, n-C16:1) + H2O -> Hexadecenoate (n-C16:1) + 1-Acyl-sn-glycero-3-phosphoglycerol (n-C16:1) + H+ in the periplasm. Phospholipase A2 (phosphatidylglycerol, n-C16:1) (periplasm), encoded by Y75_p3357.
- 1-Acyl-sn-glycero-3-phosphoglycerol (n-C16:1) + H2O -> Hexadecenoate (n-C16:1) + Glycerophosphoglycerol + H+ in the periplasm. Lysophospholipase L1 (2-acylglycerophosphoglycerol, n-C16:1) (periplasm), encoded by Y75_p0481.
- 2 Phosphatidylglycerol (dioctadecanoyl, n-C18:0) <-> cardiolipin (tetraoctadecanoyl, n-C18:0) + Glycerol in the periplasm. cardiolipin synthase (periplasmic, n-C18:0), encoded by Y75_p0762 or Y75_p1223.
- H2O + cardiolipin (tetraoctadecanoyl, n-C18:0) -> 1,2-dioctadecanoyl-sn-glycerol 3-phosphate + H+ + Phosphatidylglycerol (dioctadecanoyl, n-C18:0) in the periplasm. cardiolipin hydrolase (periplasm, n-C18:0), no gene assigned.
- H2O + 1,2-dioctadecanoyl-sn-glycerol 3-phosphate -> 1,2-Diacyl-sn-glycerol (dioctadecanoyl, n-C18:0) + Phosphate in the periplasm. Phosphatidate phosphatase (periplasmic, n-C18:0), encoded by Y75_p1253.
- 1,2-dioctadecanoyl-sn-glycerol 3-phosphate + H2O -> octadecanoate (n-C18:0) + 2-octadecanoyl-sn-glycerol 3-phosphate in the periplasm. Phospholipase A1 (phosphatidate, n-C18:0) (periplasm) (EC 3.1.1.32), encoded by Y75_p3357.
- 1,2-dioctadecanoyl-sn-glycerol 3-phosphate + H2O -> 1-octadecanoyl-sn-glycerol 3-phosphate + octadecanoate (n-C18:0) + H+ in the periplasm. Phospholipase A2 (phosphatidate, n-C18:0) (periplasm) (EC 3.1.1.4), encoded by Y75_p3357.
- 1-octadecanoyl-sn-glycerol 3-phosphate + H2O -> Glycerol 3-phosphate + octadecanoate (n-C18:0) + H+ in the periplasm. Lysophospholipase L1 (2-acylglycerophosphotidate, n-C18:0) (periplasm) (EC 3.1.1.5), encoded by Y75_p0481.
- H2O + Phosphatidylglycerol (dioctadecanoyl, n-C18:0) -> 2-Acyl-sn-glycero-3-phosphoglycerol (n-C18:0) + octadecanoate (n-C18:0) + H+ in the periplasm. Phospholipase A1 (phosphatidylglycerol, n-C18:0) (periplasm), encoded by Y75_p3357.
- Phosphatidylglycerol (dioctadecanoyl, n-C18:0) + H2O -> octadecanoate (n-C18:0) + 1-Acyl-sn-glycero-3-phosphoglycerol (n-C18:0) + H+ in the periplasm. Phospholipase A2 (phosphatidylglycerol, n-C18:0) (periplasm), encoded by Y75_p3357.
- H2O + 1-Acyl-sn-glycero-3-phosphoglycerol (n-C18:0) -> Glycerophosphoglycerol + octadecanoate (n-C18:0) + H+ in the periplasm. Lysophospholipase L1 (2-acylglycerophosphoglycerol, n-C18:0) (periplasm), encoded by Y75_p0481.
- 2 Phosphatidylglycerol (dioctadec-11-enoyl, n-C18:1) <-> cardiolipin (tetraoctadec-11-enoyl, n-C18:1) + Glycerol in the periplasm. cardiolipin synthase (periplasmic, n-C18:1), encoded by Y75_p0762 or Y75_p1223.
- cardiolipin (tetraoctadec-11-enoyl, n-C18:1) + H2O -> 1,2-dioctadec-11-enoyl-sn-glycerol 3-phosphate + Phosphatidylglycerol (dioctadec-11-enoyl, n-C18:1) + H+ in the periplasm. cardiolipin hydrolase (periplasm, n-C18:1), no gene assigned.
- 1,2-dioctadec-11-enoyl-sn-glycerol 3-phosphate + H2O -> 1,2-Diacyl-sn-glycerol (dioctadec-11-enoyl, n-C18:1) + Phosphate in the periplasm. Phosphatidate phosphatase (periplasmic, n-C18:1), encoded by Y75_p1253.
- 1,2-dioctadec-11-enoyl-sn-glycerol 3-phosphate + H2O -> octadecenoate (n-C18:1) + 2-octadec-11-enoyl-sn-glycerol 3-phosphate in the periplasm. Phospholipase A1 (phosphatidate, n-C18:1) (periplasm), encoded by Y75_p3357.
- 1,2-dioctadec-11-enoyl-sn-glycerol 3-phosphate + H2O -> octadecenoate (n-C18:1) + 1-octadec-11-enoyl-sn-glycerol 3-phosphate + H+ in the periplasm. Phospholipase A2 (phosphatidate, n-C18:1) (periplasm), encoded by Y75_p3357.
- 1-octadec-11-enoyl-sn-glycerol 3-phosphate + H2O -> octadecenoate (n-C18:1) + Glycerol 3-phosphate + H+ in the periplasm. Lysophospholipase L1 (2-acylglycerophosphotidate, n-C18:1) (periplasm), encoded by Y75_p0481.
- Phosphatidylglycerol (dioctadec-11-enoyl, n-C18:1) + H2O -> octadecenoate (n-C18:1) + 2-Acyl-sn-glycero-3-phosphoglycerol (n-C18:1) + H+ in the periplasm. Phospholipase A1 (phosphatidylglycerol, n-C18:1) (periplasm), encoded by Y75_p3357.
- Phosphatidylglycerol (dioctadec-11-enoyl, n-C18:1) + H2O -> octadecenoate (n-C18:1) + 1-Acyl-sn-glycero-3-phosphoglycerol (n-C18:1) + H+ in the periplasm. Phospholipase A2 (phosphatidylglycerol, n-C18:1) (periplasm), encoded by Y75_p3357.
- H2O + 1-Acyl-sn-glycero-3-phosphoglycerol (n-C18:1) -> octadecenoate (n-C18:1) + Glycerophosphoglycerol + H+ in the periplasm. Lysophospholipase L1 (2-acylglycerophosphoglycerol, n-C18:1) (periplasm), encoded by Y75_p0481.
- Phosphatidylglycerophosphate (ditetradecanoyl, n-C14:0) + H2O -> Phosphatidylglycerol (ditetradecanoyl, n-C14:0) + Phosphate in the periplasm. phosphatidylglycerol phosphate phosphatase (periplasm, n-C14:0), encoded by Y75_p0406 or Y75_p1253.
- Phosphatidylglycerophosphate (ditetradec-7-enoyl, n-C14:1) + H2O -> Phosphatidylglycerol (ditetradec-7-enoyl, n-C14:1) + Phosphate in the periplasm. phosphatidylglycerol phosphate phosphatase (periplasm, n-C14:1), encoded by Y75_p0406 or Y75_p1253.
- Phosphatidylglycerophosphate (dihexadecanoyl, n-C16:0) + H2O -> Phosphate + Phosphatidylglycerol (dihexadecanoyl, n-C16:0) in the periplasm. phosphatidylglycerol phosphate phosphatase (periplasm, n-C16:0) (EC 3.1.3.27), encoded by Y75_p0406 or Y75_p1253.
- Phosphatidylglycerophosphate (dihexadec-9-enoyl, n-C16:1) + H2O -> Phosphatidylglycerol (dihexadec-9-enoyl, n-C16:1) + Phosphate in the periplasm. phosphatidylglycerol phosphate phosphatase (periplasm, n-C16:1) (EC 3.1.3.27), encoded by Y75_p0406 or Y75_p1253.
- Phosphatidylglycerophosphate (dioctadecanoyl, n-C18:0) + H2O -> Phosphate + Phosphatidylglycerol (dioctadecanoyl, n-C18:0) in the periplasm. phosphatidylglycerol phosphate phosphatase (periplasm, n-C18:0) (EC 3.1.3.27), encoded by Y75_p0406 or Y75_p1253.
- Phosphatidylglycerophosphate (dioctadec-11-enoyl, n-C18:1) + H2O -> Phosphate + Phosphatidylglycerol (dioctadec-11-enoyl, n-C18:1) in the periplasm. phosphatidylglycerol phosphate phosphatase (periplasm, n-C18:1) (EC 3.1.3.27), encoded by Y75_p0406 or Y75_p1253.
- phosphatidylethanolamine (didodecanoyl, n-C12:0) + H2O -> 2-Acyl-sn-glycero-3-phosphoethanolamine (n-C12:0) + Dodecanoate (n-C12:0) + H+ in the periplasm. Phospholipase A1 (phosphatidylethanolamine, n-C12:0) (periplasm), encoded by Y75_p3357.
- phosphatidylethanolamine (ditetradecanoyl, n-C14:0) + H2O -> tetradecanoate (n-C14:0) + H+ + 2-Acyl-sn-glycero-3-phosphoethanolamine (n-C14:0) in the periplasm. Phospholipase A1 (phosphatidylethanolamine, n-C14:0) (periplasm), encoded by Y75_p3357.
- phosphatidylethanolamine (ditetradec-7-enoyl, n-C14:1) + H2O -> 2-Acyl-sn-glycero-3-phosphoethanolamine (n-C14:1) + H+ + tetradecenoate (n-C14:1) in the periplasm. Phospholipase A1 (phosphatidylethanolamine, n-C14:1) (periplasm), encoded by Y75_p3357.
- H2O + phosphatidylethanolamine (dihexadecanoyl, n-C16:0) -> Hexadecanoate (n-C16:0) + 2-Acyl-sn-glycero-3-phosphoethanolamine (n-C16:0) + H+ in the periplasm. Phospholipase A1 (phosphatidylethanolamine, n-C16:0) (periplasm) (EC 3.1.1.32), encoded by Y75_p3357.
- H2O + phosphatidylethanolamine (dihexadec-9enoyl, n-C16:1) -> Hexadecenoate (n-C16:1) + 2-Acyl-sn-glycero-3-phosphoethanolamine (n-C16:1) + H+ in the periplasm. Phospholipase A1 (phosphatidylethanolamine, n-C16:1) (periplasm), encoded by Y75_p3357.
- phosphatidylethanolamine (dioctadecanoyl, n-C18:0) + H2O -> 2-Acyl-sn-glycero-3-phosphoethanolamine (n-C18:0) + octadecanoate (n-C18:0) + H+ in the periplasm. Phospholipase A1 (phosphatidylethanolamine, n-C18:0) (periplasm) (EC 3.1.1.32), encoded by Y75_p3357.
- phosphatidylethanolamine (dioctadec-11-enoyl, n-C18:1) + H2O -> octadecenoate (n-C18:1) + 2-Acyl-sn-glycero-3-phosphoethanolamine (n-C18:1) + H+ in the periplasm. Phospholipase A1 (phosphatidylethanolamine, n-C18:1) (periplasm), encoded by Y75_p3357.
- phosphatidylethanolamine (didodecanoyl, n-C12:0) + H2O -> Dodecanoate (n-C12:0) + 1-Acyl-sn-glycero-3-phosphoethanolamine (n-C12:0) + H+ in the periplasm. Phospholipase A2 (phosphatidylethanolamine, n-C12:0) (periplasm), encoded by Y75_p3357.
- H2O + 1-Acyl-sn-glycero-3-phosphoethanolamine (n-C12:0) -> sn-Glycero-3-phosphoethanolamine + Dodecanoate (n-C12:0) + H+ in the periplasm. Lysophospholipase L1 (2-acylglycerophosphoethanolamine, n-C12:0) (periplasm), encoded by Y75_p0481.
- sn-Glycero-3-phosphoethanolamine + H2O -> Ethanolamine + Glycerol 3-phosphate + H+ in the periplasm. Glycerophosphodiester phosphodiesterase (Glycerophosphoethanolamine) (EC 3.1.4.2, 3.1.4.46), encoded by Y75_p2201.
- phosphatidylethanolamine (ditetradecanoyl, n-C14:0) + H2O -> tetradecanoate (n-C14:0) + H+ + 1-Acyl-sn-glycero-3-phosphoethanolamine (n-C14:0) in the periplasm. Phospholipase A2 (phosphatidylethanolamine, n-C14:0) (periplasm), encoded by Y75_p3357.
- H2O + 1-Acyl-sn-glycero-3-phosphoethanolamine (n-C14:0) -> tetradecanoate (n-C14:0) + H+ + sn-Glycero-3-phosphoethanolamine in the periplasm. Lysophospholipase L1 (2-acylglycerophosphoethanolamine, n-C14:0) (periplasm), encoded by Y75_p0481.
- phosphatidylethanolamine (ditetradec-7-enoyl, n-C14:1) + H2O -> 1-Acyl-sn-glycero-3-phosphoethanolamine (n-C14:1) + H+ + tetradecenoate (n-C14:1) in the periplasm. Phospholipase A2 (phosphatidylethanolamine, n-C14:1) (periplasm), encoded by Y75_p3357.
- 1-Acyl-sn-glycero-3-phosphoethanolamine (n-C14:1) + H2O -> sn-Glycero-3-phosphoethanolamine + H+ + tetradecenoate (n-C14:1) in the periplasm. Lysophospholipase L1 (2-acylglycerophosphoethanolamine, n-C14:1) (periplasm), encoded by Y75_p0481.
- H2O + phosphatidylethanolamine (dihexadecanoyl, n-C16:0) -> 1-Acyl-sn-glycero-3-phosphoethanolamine (n-C16:0) + Hexadecanoate (n-C16:0) + H+ in the periplasm. Phospholipase A2 (phosphatidylethanolamine, n-C16:0) (periplasm), encoded by Y75_p3357.
- 1-Acyl-sn-glycero-3-phosphoethanolamine (n-C16:0) + H2O -> Hexadecanoate (n-C16:0) + sn-Glycero-3-phosphoethanolamine + H+ in the periplasm. Lysophospholipase L1 (2-acylglycerophosphoethanolamine, n-C16:0) (periplasm), encoded by Y75_p0481.
- H2O + phosphatidylethanolamine (dihexadec-9enoyl, n-C16:1) -> Hexadecenoate (n-C16:1) + 1-Acyl-sn-glycero-3-phosphoethanolamine (n-C16:1) + H+ in the periplasm. Phospholipase A2 (phosphatidylethanolamine, n-C16:1) (periplasm), encoded by Y75_p3357.
- 1-Acyl-sn-glycero-3-phosphoethanolamine (n-C16:1) + H2O -> Hexadecenoate (n-C16:1) + sn-Glycero-3-phosphoethanolamine + H+ in the periplasm. Lysophospholipase L1 (2-acylglycerophosphoethanolamine, n-C16:1) (periplasm), encoded by Y75_p0481.
- phosphatidylethanolamine (dioctadecanoyl, n-C18:0) + H2O -> 1-Acyl-sn-glycero-3-phosphoethanolamine (n-C18:0) + octadecanoate (n-C18:0) + H+ in the periplasm. Phospholipase A2 (phosphatidylethanolamine, n-C18:0) (periplasm), encoded by Y75_p3357.
- 1-Acyl-sn-glycero-3-phosphoethanolamine (n-C18:0) + H2O -> sn-Glycero-3-phosphoethanolamine + octadecanoate (n-C18:0) + H+ in the periplasm. Lysophospholipase L1 (2-acylglycerophosphoethanolamine, n-C18:0) (periplasm), encoded by Y75_p0481.
- phosphatidylethanolamine (dioctadec-11-enoyl, n-C18:1) + H2O -> octadecenoate (n-C18:1) + 1-Acyl-sn-glycero-3-phosphoethanolamine (n-C18:1) + H+ in the periplasm. Phospholipase A2 (phosphatidylethanolamine, n-C18:1) (periplasm), encoded by Y75_p3357.
- 1-Acyl-sn-glycero-3-phosphoethanolamine (n-C18:1) + H2O -> octadecenoate (n-C18:1) + H+ + sn-Glycero-3-phosphoethanolamine in the periplasm. Lysophospholipase L1 (2-acylglycerophosphoethanolamine, n-C18:1) (periplasm), encoded by Y75_p0481.

Subsystem: Glycerophospholipid Metabolism